AGORA2 Escherichia coli 99 1762: Transport, periplasmatic (part 4 of 6)
Organism: Escherichia coli 99 1762
1139 reactions.

- glycine betaine [extracellular space] <-> glycine betaine [periplasm]. glycine betaine diffusion extracellular to periplasm, no gene assigned.
- ATP [cytosol] + glycine betaine [periplasm] + H2O [cytosol] -> ADP [cytosol] + glycine betaine [cytosol] + H+ [cytosol] + phosphate [cytosol]. Glycine betaine transport via ABC system, periplasmatic, no gene assigned.
- glycine betaine [periplasm] + H+ [periplasm] <-> glycine betaine [cytosol] + H+ [cytosol]. Glycine betaine transport via proton symport, reversible, periplasmatic, no gene assigned.
- Glycerol 3-phosphate [extracellular space] <-> Glycerol 3-phosphate [periplasm]. Glycerol 3-phosphate diffusion extracellular to periplasm, no gene assigned.
- ATP [cytosol] + Glycerol 3-phosphate [periplasm] + H2O [cytosol] -> ADP [cytosol] + Glycerol 3-phosphate [cytosol] + H+ [cytosol] + phosphate [cytosol]. sn-Glycerol 3-phosphate transport via ABC system, periplasmatic (EC 3.6.3.20), no gene assigned.
- Glycerol 3-phosphate [periplasm] + H+ [periplasm] -> Glycerol 3-phosphate [cytosol] + H+ [cytosol]. glycerol-3-phosphate transport in via proton symport irreversible, periplasmatic, no gene assigned.
- Gly-Cys [extracellular space] <-> Gly-Cys [periplasm]. Gly-Cys diffusion extracellular to periplasm, no gene assigned.
- ATP [cytosol] + Gly-Cys [periplasm] + H2O [cytosol] -> ADP [cytosol] + Gly-Cys [cytosol] + H+ [cytosol] + phosphate [cytosol]. Gly-Cys ABC transporter, periplasmatic, no gene assigned.
- Glycerol [extracellular space] <-> Glycerol [periplasm]. Glycerol diffusion extracellular to periplasm, no gene assigned.
- Glycerol [cytosol] <-> Glycerol [periplasm]. Glycerol Transport via Channel, periplasmatic, no gene assigned.
- Glycyl-L-glutamine [extracellular space] <-> Glycyl-L-glutamine [periplasm]. Glycyl-L-glutamine diffusion extracellular to periplasm, no gene assigned.
- ATP [cytosol] + Glycyl-L-glutamine [periplasm] + H2O [cytosol] -> ADP [cytosol] + Glycyl-L-glutamine [cytosol] + H+ [cytosol] + phosphate [cytosol]. Glycyl-L-glutamine transport via ABC system, periplasmatic, no gene assigned.
- Glycyl-L-glutamate [extracellular space] <-> Glycyl-L-glutamate [periplasm]. Glycyl-L-glutamate diffusion extracellular to periplasm, no gene assigned.
- ATP [cytosol] + Glycyl-L-glutamate [periplasm] + H2O [cytosol] -> ADP [cytosol] + Glycyl-L-glutamate [cytosol] + H+ [cytosol] + phosphate [cytosol]. Glycyl-L-glutamate transport via ABC system, periplasmatic, no gene assigned.
- Glycylleucine [extracellular space] <-> Glycylleucine [periplasm]. Glycylleucine diffusion extracellular to periplasm, no gene assigned.
- Glycylleucine [periplasm] + H+ [periplasm] -> Glycylleucine [cytosol] + H+ [cytosol]. Transport of Glycylleucine by the Apical Pept1 Amino Acid Transporters, periplasmatic, no gene assigned.
- Glycyl-L-methionine [extracellular space] <-> Glycyl-L-methionine [periplasm]. Glycyl-L-methionine diffusion extracellular to periplasm, no gene assigned.
- ATP [cytosol] + Glycyl-L-methionine [periplasm] + H2O [cytosol] -> ADP [cytosol] + Glycyl-L-methionine [cytosol] + H+ [cytosol] + phosphate [cytosol]. Glycyl-L-methionine transport via ABC system, periplasmatic, no gene assigned.
- Glycylphenylalanine [extracellular space] <-> Glycylphenylalanine [periplasm]. Glycylphenylalanine diffusion extracellular to periplasm, no gene assigned.
- ATP [cytosol] + Glycylphenylalanine [periplasm] + H2O [cytosol] -> ADP [cytosol] + Glycylphenylalanine [cytosol] + H+ [cytosol] + phosphate [cytosol]. Glycyl-L-phenylalanine transport via ABC system, periplasmatic, no gene assigned.
- Glycylproline [extracellular space] <-> Glycylproline [periplasm]. Glycylproline diffusion extracellular to periplasm, no gene assigned.
- ATP [cytosol] + Glycylproline [periplasm] + H2O [cytosol] -> ADP [cytosol] + Glycylproline [cytosol] + H+ [cytosol] + phosphate [cytosol]. Glycyl-L-proline transport via ABC system, periplasmatic, no gene assigned.
- Glycyl-L-tyrosine [extracellular space] <-> Glycyl-L-tyrosine [periplasm]. Glycyl-L-tyrosine diffusion extracellular to periplasm, no gene assigned.
- ATP [cytosol] + Glycyl-L-tyrosine [periplasm] + H2O [cytosol] -> ADP [cytosol] + Glycyl-L-tyrosine [cytosol] + H+ [cytosol] + phosphate [cytosol]. Glycyl-L-tyrosine transport via ABC system, periplasmatic, no gene assigned.
- Glycine [extracellular space] <-> Glycine [periplasm]. Glycine diffusion extracellular to periplasm, no gene assigned.
- Glycine [periplasm] + H+ [periplasm] <-> Glycine [cytosol] + H+ [cytosol]. Glycine Reversible Transport via Proton Symport, periplasmatic, no gene assigned.
- Gemfibrozil 1-O-Beta-Glucuronide [extracellular space] <-> Gemfibrozil 1-O-Beta-Glucuronide [periplasm]. Gemfibrozil 1-O-Beta-Glucuronide diffusion extracellular to periplasm, no gene assigned.
- Gemfibrozil 1-O-Beta-Glucuronide [periplasm] + H+ [periplasm] -> Gemfibrozil 1-O-Beta-Glucuronide [cytosol] + H+ [cytosol]. Glucuronate transport in via proton symport Gemfibrozil 1-O-Beta-Glucuronide, periplasmatic, no gene assigned.
- M3 Glucuronide [extracellular space] <-> M3 Glucuronide [periplasm]. M3 Glucuronide diffusion extracellular to periplasm, no gene assigned.
- M3 Glucuronide [periplasm] + H+ [periplasm] -> M3 Glucuronide [cytosol] + H+ [cytosol]. Glucuronate transport in via proton symport M3 Glucuronide, periplasmatic, no gene assigned.
- Gemfibrozil M3 (Benzoic Acid Metabolite) [cytosol] -> Gemfibrozil M3 (Benzoic Acid Metabolite) [periplasm]. beta-glucuronidase reaction product export Gemfibrozil M3 (Benzoic Acid Metabolite), periplasmatic, no gene assigned.
- Gemfibrozil M3 (Benzoic Acid Metabolite) [extracellular space] <-> Gemfibrozil M3 (Benzoic Acid Metabolite) [periplasm]. Gemfibrozil M3 (Benzoic Acid Metabolite) diffusion extracellular to periplasm, no gene assigned.
- M2 Glucuronide [extracellular space] <-> M2 Glucuronide [periplasm]. M2 Glucuronide diffusion extracellular to periplasm, no gene assigned.
- M2 Glucuronide [periplasm] + H+ [periplasm] -> M2 Glucuronide [cytosol] + H+ [cytosol]. Glucuronate transport in via proton symport M2 Glucuronide, periplasmatic, no gene assigned.
- Gemfibrozil M2 (Benzyl Alcohol Metabolite) [cytosol] -> Gemfibrozil M2 (Benzyl Alcohol Metabolite) [periplasm]. beta-glucuronidase reaction product export Gemfibrozil M2 (Benzyl Alcohol Metabolite), periplasmatic, no gene assigned.
- Gemfibrozil M2 (Benzyl Alcohol Metabolite) [extracellular space] <-> Gemfibrozil M2 (Benzyl Alcohol Metabolite) [periplasm]. Gemfibrozil M2 (Benzyl Alcohol Metabolite) diffusion extracellular to periplasm, no gene assigned.
- M1 Glucuronide [extracellular space] <-> M1 Glucuronide [periplasm]. M1 Glucuronide diffusion extracellular to periplasm, no gene assigned.
- M1 Glucuronide [periplasm] + H+ [periplasm] -> M1 Glucuronide [cytosol] + H+ [cytosol]. Glucuronate transport in via proton symport M1 Glucuronide, periplasmatic, no gene assigned.
- Gemfibrozil M1 (4-Ring Hydroxylated Metabolite) [cytosol] -> Gemfibrozil M1 (4-Ring Hydroxylated Metabolite) [periplasm]. beta-glucuronidase reaction product export Gemfibrozil M1 (4-Ring Hydroxylated Metabolite), periplasmatic, no gene assigned.
- Gemfibrozil M1 (4-Ring Hydroxylated Metabolite) [extracellular space] <-> Gemfibrozil M1 (4-Ring Hydroxylated Metabolite) [periplasm]. Gemfibrozil M1 (4-Ring Hydroxylated Metabolite) diffusion extracellular to periplasm, no gene assigned.
- Gemfibrozil [cytosol] -> Gemfibrozil [periplasm]. beta-glucuronidase reaction product export Gemfibrozil, periplasmatic, no gene assigned.
- Gemfibrozil [extracellular space] <-> Gemfibrozil [periplasm]. Gemfibrozil diffusion extracellular to periplasm, no gene assigned.
- Guanosine [extracellular space] <-> Guanosine [periplasm]. Guanosine diffusion extracellular to periplasm, no gene assigned.
- Guanosine [periplasm] + H+ [periplasm] <-> Guanosine [cytosol] + H+ [cytosol]. Guanosine Transport in via Proton Symport Reversible, periplasmatic, no gene assigned.
- glucuronide-thiomethyl-acetaminophen conjugate [extracellular space] <-> glucuronide-thiomethyl-acetaminophen conjugate [periplasm]. glucuronide-thiomethyl-acetaminophen conjugate diffusion extracellular to periplasm, no gene assigned.
- glucuronide-thiomethyl-acetaminophen conjugate [periplasm] + H+ [periplasm] -> glucuronide-thiomethyl-acetaminophen conjugate [cytosol] + H+ [cytosol]. Glucuronate transport in via proton symport glucuronide-thiomethyl-acetaminophen conjugate, periplasmatic, no gene assigned.
- H2O [extracellular space] <-> H2O [periplasm]. Water diffusion extracellular to periplasm, no gene assigned.
- H2O [periplasm] <-> H2O [cytosol]. H2O Transport via Diffusion, periplasmatic, no gene assigned.
- Hydrogen [cytosol] <-> Hydrogen [periplasm]. hydrogen transport, periplasmatic, no gene assigned.
- Hydrogen [extracellular space] <-> Hydrogen [periplasm]. Hydrogen diffusion extracellular to periplasm, no gene assigned.
- Hexadecanoate (n-C16:0) [extracellular space] <-> Hexadecanoate (n-C16:0) [periplasm]. Hexadecanoate (n-C16:0) diffusion extracellular to periplasm, no gene assigned.
- H+ [periplasm] + Hexadecanoate (n-C16:0) [periplasm] -> H+ [cytosol] + Hexadecanoate (n-C16:0) [cytosol]. Hexadecanoate transport via proton symport, periplasmatic, no gene assigned.
- hexanesulfonate [extracellular space] <-> hexanesulfonate [periplasm]. hexanesulfonate diffusion extracellular to periplasm, no gene assigned.
- ATP [cytosol] + H2O [cytosol] + hexanesulfonate [periplasm] -> ADP [cytosol] + H+ [cytosol] + hexanesulfonate [cytosol] + phosphate [cytosol]. hexanesulfonate transport via ABC system, periplasmatic, no gene assigned.
- ATP [cytosol] + H2O [cytosol] + Hg2+ [cytosol] -> ADP [cytosol] + H+ [cytosol] + Hg2+ [periplasm] + phosphate [cytosol]. Mercury (Hg+2) ABC transporter, periplasmatic, no gene assigned.
- Hg2+ [extracellular space] <-> Hg2+ [periplasm]. Hg2+ diffusion extracellular to periplasm, no gene assigned.
- L-histidine [extracellular space] <-> L-histidine [periplasm]. L-histidine diffusion extracellular to periplasm, no gene assigned.
- L-histidine [cytosol] <-> L-histidine [periplasm]. Transport of L-Histidine by Y+ Transporter, periplasmatic, no gene assigned.
- ATP [cytosol] + H2O [cytosol] + L-histidine [periplasm] -> ADP [cytosol] + H+ [cytosol] + L-histidine [cytosol] + phosphate [cytosol]. L-histidine transport via ABC system, periplasmatic (EC 3.6.3.21), no gene assigned.
- H+ [periplasm] + L-histidine [periplasm] -> H+ [cytosol] + L-histidine [cytosol]. L histidine transport in via proton symport, periplasmatic, no gene assigned.
- Hesperetin 3,7-Diglucuronide [extracellular space] <-> Hesperetin 3,7-Diglucuronide [periplasm]. Hesperetin 3,7-Diglucuronide diffusion extracellular to periplasm, no gene assigned.
- H+ [periplasm] + Hesperetin 3,7-Diglucuronide [periplasm] -> H+ [cytosol] + Hesperetin 3,7-Diglucuronide [cytosol]. Glucuronate transport in via proton symport Hesperetin 3 7-Diglucuronide, periplasmatic, no gene assigned.
- Hesperetin 3-O-Glucuronide 7-Sulfate [extracellular space] <-> Hesperetin 3-O-Glucuronide 7-Sulfate [periplasm]. Hesperetin 3-O-Glucuronide 7-Sulfate diffusion extracellular to periplasm, no gene assigned.
- H+ [periplasm] + Hesperetin 3-O-Glucuronide 7-Sulfate [periplasm] -> H+ [cytosol] + Hesperetin 3-O-Glucuronide 7-Sulfate [cytosol]. Glucuronate transport in via proton symport Hesperetin 3-O-Glucuronide 7-Sulfate, periplasmatic, no gene assigned.
- Hesperetin 3-O-Glucuronide (Aglycone Of Hesperidin) [extracellular space] <-> Hesperetin 3-O-Glucuronide (Aglycone Of Hesperidin) [periplasm]. Hesperetin 3-O-Glucuronide (Aglycone Of Hesperidin) diffusion extracellular to periplasm, no gene assigned.
- H+ [periplasm] + Hesperetin 3-O-Glucuronide (Aglycone Of Hesperidin) [periplasm] -> H+ [cytosol] + Hesperetin 3-O-Glucuronide (Aglycone Of Hesperidin) [cytosol]. Glucuronate transport in via proton symport Hesperetin 3-O-Glucuronide (Aglycone Of Hesperidin), periplasmatic, no gene assigned.
- Hesperetin 3-O-Glucuronide (Aglycone Of Hesperidin) [cytosol] -> Hesperetin 3-O-Glucuronide (Aglycone Of Hesperidin) [periplasm]. beta-glucuronidase reaction product export Hesperetin 3-O-Glucuronide (Aglycone Of Hesperidin), periplasmatic, no gene assigned.
- Hesperetin 3-O-Sulfate [cytosol] -> Hesperetin 3-O-Sulfate [periplasm]. beta-glucuronidase reaction product export Hesperetin 3-O-Sulfate, periplasmatic, no gene assigned.
- Hesperetin 3-O-Sulfate [extracellular space] <-> Hesperetin 3-O-Sulfate [periplasm]. Hesperetin 3-O-Sulfate diffusion extracellular to periplasm, no gene assigned.
- Hesperetin 7-O-Glucuronide 3-Sulfate [extracellular space] <-> Hesperetin 7-O-Glucuronide 3-Sulfate [periplasm]. Hesperetin 7-O-Glucuronide 3-Sulfate diffusion extracellular to periplasm, no gene assigned.
- H+ [periplasm] + Hesperetin 7-O-Glucuronide 3-Sulfate [periplasm] -> H+ [cytosol] + Hesperetin 7-O-Glucuronide 3-Sulfate [cytosol]. Glucuronate transport in via proton symport Hesperetin 7-O-Glucuronide 3-Sulfate, periplasmatic, no gene assigned.
- Hesperetin 7-O-Glucuronide (Aglycone Of Hesperidin) [extracellular space] <-> Hesperetin 7-O-Glucuronide (Aglycone Of Hesperidin) [periplasm]. Hesperetin 7-O-Glucuronide (Aglycone Of Hesperidin) diffusion extracellular to periplasm, no gene assigned.
- H+ [periplasm] + Hesperetin 7-O-Glucuronide (Aglycone Of Hesperidin) [periplasm] -> H+ [cytosol] + Hesperetin 7-O-Glucuronide (Aglycone Of Hesperidin) [cytosol]. Glucuronate transport in via proton symport Hesperetin 7-O-Glucuronide (Aglycone Of Hesperidin), periplasmatic, no gene assigned.
- Hesperetin 7-O-Glucuronide (Aglycone Of Hesperidin) [cytosol] -> Hesperetin 7-O-Glucuronide (Aglycone Of Hesperidin) [periplasm]. beta-glucuronidase reaction product export Hesperetin 7-O-Glucuronide (Aglycone Of Hesperidin), periplasmatic, no gene assigned.
- Hesperetin 7-O-Sulfate [cytosol] -> Hesperetin 7-O-Sulfate [periplasm]. beta-glucuronidase reaction product export Hesperetin 7-O-Sulfate, periplasmatic, no gene assigned.
- Hesperetin 7-O-Sulfate [extracellular space] <-> Hesperetin 7-O-Sulfate [periplasm]. Hesperetin 7-O-Sulfate diffusion extracellular to periplasm, no gene assigned.
- Hesperetin [cytosol] -> Hesperetin [periplasm]. beta-glucuronidase reaction product export Hesperetin, periplasmatic, no gene assigned.
- Hesperetin [extracellular space] <-> Hesperetin [periplasm]. Hesperetin diffusion extracellular to periplasm, no gene assigned.
- Hypoxanthine [extracellular space] <-> Hypoxanthine [periplasm]. Hypoxanthine diffusion extracellular to periplasm, no gene assigned.
- Hypoxanthine [periplasm] -> Hypoxanthine [cytosol]. Hypoxanthine transport irreversible, periplasmatic, no gene assigned.
- H+ [extracellular space] <-> H+ [periplasm]. proton diffusion extracellular to periplasm, no gene assigned.
- ibuprofen acyl glucuronide [extracellular space] <-> ibuprofen acyl glucuronide [periplasm]. ibuprofen acyl glucuronide diffusion extracellular to periplasm, no gene assigned.
- H+ [periplasm] + ibuprofen acyl glucuronide [periplasm] -> H+ [cytosol] + ibuprofen acyl glucuronide [cytosol]. Glucuronate transport in via proton symport ibuprofen acyl glucuronide, periplasmatic, no gene assigned.
- ibuprofen-S [cytosol] -> ibuprofen-S [periplasm]. beta-glucuronidase reaction product export ibuprofen-S, periplasmatic, no gene assigned.
- ibuprofen-S [extracellular space] <-> ibuprofen-S [periplasm]. ibuprofen-S diffusion extracellular to periplasm, no gene assigned.
- L-Idonate [extracellular space] <-> L-Idonate [periplasm]. L-Idonate diffusion extracellular to periplasm, no gene assigned.
- H+ [periplasm] + L-Idonate [periplasm] <-> H+ [cytosol] + L-Idonate [cytosol]. L-idonate transport via proton symport, reversible, periplasmatic (EC 3.6.3), no gene assigned.
- L-isoleucine [extracellular space] <-> L-isoleucine [periplasm]. L-isoleucine diffusion extracellular to periplasm, no gene assigned.
- ATP [cytosol] + H2O [cytosol] + L-isoleucine [periplasm] -> ADP [cytosol] + H+ [cytosol] + L-isoleucine [cytosol] + phosphate [cytosol]. L-isoleucine transport via ABC system, periplasmatic, no gene assigned.
- H+ [periplasm] + L-isoleucine [periplasm] <-> H+ [cytosol] + L-isoleucine [cytosol]. L-isoleucine reversible transport via proton symport, periplasmatic, no gene assigned.
- Indomethacin Glucuronide [extracellular space] <-> Indomethacin Glucuronide [periplasm]. Indomethacin Glucuronide diffusion extracellular to periplasm, no gene assigned.
- H+ [periplasm] + Indomethacin Glucuronide [periplasm] -> H+ [cytosol] + Indomethacin Glucuronide [cytosol]. Glucuronate transport in via proton symport Indomethacin Glucuronide, periplasmatic, no gene assigned.
- Indomethacin [cytosol] -> Indomethacin [periplasm]. beta-glucuronidase reaction product export Indomethacin, periplasmatic, no gene assigned.
- Indomethacin [extracellular space] <-> Indomethacin [periplasm]. Indomethacin diffusion extracellular to periplasm, no gene assigned.
- indole-3-acetate [extracellular space] <-> indole-3-acetate [periplasm]. indole-3-acetate diffusion extracellular to periplasm, no gene assigned.
- H+ [periplasm] + indole-3-acetate [periplasm] <-> H+ [cytosol] + indole-3-acetate [cytosol]. Indole-3-acetate transport in via proton symport reversible, periplasmatic, no gene assigned.
- Indole [extracellular space] <-> Indole [periplasm]. Indole diffusion extracellular to periplasm, no gene assigned.
- H+ [periplasm] + Indole [periplasm] <-> H+ [cytosol] + Indole [cytosol]. Indole transport via proton symport, reversible, periplasmatic, no gene assigned.
- Inosine [extracellular space] <-> Inosine [periplasm]. Inosine diffusion extracellular to periplasm, no gene assigned.
- H+ [periplasm] + Inosine [periplasm] <-> H+ [cytosol] + Inosine [cytosol]. Inosine Transport in via Proton Symport, Reversible, periplasmatic, no gene assigned.
- Indanyl Glucuronide M1 [extracellular space] <-> Indanyl Glucuronide M1 [periplasm]. Indanyl Glucuronide M1 diffusion extracellular to periplasm, no gene assigned.
- H+ [periplasm] + Indanyl Glucuronide M1 [periplasm] -> H+ [cytosol] + Indanyl Glucuronide M1 [cytosol]. Glucuronate transport in via proton symport Indanyl Glucuronide M1, periplasmatic, no gene assigned.
- Indinavir [cytosol] -> Indinavir [periplasm]. beta-glucuronidase reaction product export Indinavir, periplasmatic, no gene assigned.
- Indinavir [extracellular space] <-> Indinavir [periplasm]. Indinavir diffusion extracellular to periplasm, no gene assigned.
- Isethionic acid [extracellular space] <-> Isethionic acid [periplasm]. Isethionic acid diffusion extracellular to periplasm, no gene assigned.
- ATP [cytosol] + H2O [cytosol] + Isethionic acid [periplasm] -> ADP [cytosol] + H+ [cytosol] + Isethionic acid [cytosol] + phosphate [cytosol]. isethionate transport via ABC system, periplasmatic, no gene assigned.
- Isoniazid [extracellular space] <-> Isoniazid [periplasm]. Isoniazid diffusion extracellular to periplasm, no gene assigned.
- Isoniazid [periplasm] <-> Isoniazid [cytosol]. Isoniazid permease, periplasmatic, no gene assigned.
- Isosorbide 5-Mononitrate 2-Beta-D-Glucuronide [extracellular space] <-> Isosorbide 5-Mononitrate 2-Beta-D-Glucuronide [periplasm]. Isosorbide 5-Mononitrate 2-Beta-D-Glucuronide diffusion extracellular to periplasm, no gene assigned.
- H+ [periplasm] + Isosorbide 5-Mononitrate 2-Beta-D-Glucuronide [periplasm] -> H+ [cytosol] + Isosorbide 5-Mononitrate 2-Beta-D-Glucuronide [cytosol]. Glucuronate transport in via proton symport Isosorbide 5-Mononitrate 2-Beta-D-Glucuronide, periplasmatic, no gene assigned.
- Isosorbide 5-Mononitrate [cytosol] -> Isosorbide 5-Mononitrate [periplasm]. beta-glucuronidase reaction product export Isosorbide 5-Mononitrate, periplasmatic, no gene assigned.
- Isosorbide 5-Mononitrate [extracellular space] <-> Isosorbide 5-Mononitrate [periplasm]. Isosorbide 5-Mononitrate  diffusion extracellular to periplasm, no gene assigned.
- Ketoprofen Glucuronide [extracellular space] <-> Ketoprofen Glucuronide [periplasm]. Ketoprofen Glucuronide diffusion extracellular to periplasm, no gene assigned.
- H+ [periplasm] + Ketoprofen Glucuronide [periplasm] -> H+ [cytosol] + Ketoprofen Glucuronide [cytosol]. Glucuronate transport in via proton symport Ketoprofen Glucuronide, periplasmatic, no gene assigned.
- Ketoprofen (2-(3-Benzoylphenyl)Propionic Acid) [cytosol] -> Ketoprofen (2-(3-Benzoylphenyl)Propionic Acid) [periplasm]. beta-glucuronidase reaction product export Ketoprofen (2-(3-Benzoylphenyl)Propionic Acid), periplasmatic, no gene assigned.
- Ketoprofen (2-(3-Benzoylphenyl)Propionic Acid) [extracellular space] <-> Ketoprofen (2-(3-Benzoylphenyl)Propionic Acid) [periplasm]. Ketoprofen (2-(3-Benzoylphenyl)Propionic Acid) diffusion extracellular to periplasm, no gene assigned.
- potassium [extracellular space] <-> potassium [periplasm]. potassium diffusion extracellular to periplasm, no gene assigned.
- potassium [periplasm] <-> potassium [cytosol]. potassium transport via uniport reversible (facilitated diffusion), periplasmatic, no gene assigned.
- H+ [periplasm] + potassium [cytosol] -> H+ [cytosol] + potassium [periplasm]. potassium proton antiporter irreversible, periplasmatic, no gene assigned.
- Lactulose [extracellular space] <-> Lactulose [periplasm]. Lactulose diffusion extracellular to periplasm, no gene assigned.
- H+ [periplasm] + Lactulose [periplasm] <-> H+ [cytosol] + Lactulose [cytosol]. Lactulose transport via proton symport, periplasmatic, no gene assigned.
- D-lactate [extracellular space] <-> D-lactate [periplasm]. D-lactate diffusion extracellular to periplasm, no gene assigned.
- H+ [periplasm] + D-lactate [periplasm] <-> H+ [cytosol] + D-lactate [cytosol]. D-Lactate Transport via Proton Symport, periplasmatic, no gene assigned.
- L-lactate [extracellular space] <-> L-lactate [periplasm]. L-lactate diffusion extracellular to periplasm, no gene assigned.
- H+ [periplasm] + L-lactate [periplasm] <-> H+ [cytosol] + L-lactate [cytosol]. L-Lactate Reversible Transport via Proton Symport, periplasmatic, no gene assigned.
- Lactose [extracellular space] <-> Lactose [periplasm]. Lactose diffusion extracellular to periplasm, no gene assigned.
- ATP [cytosol] + H2O [cytosol] + Lactose [periplasm] -> ADP [cytosol] + H+ [cytosol] + Lactose [cytosol] + phosphate [cytosol]. lactose transport via ABC system (import), periplasmatic, no gene assigned.
- H+ [periplasm] + Lactose [periplasm] <-> H+ [cytosol] + Lactose [cytosol]. Lactose transport via proton symport, periplasmatic, no gene assigned.
- L-cysteate(1-) [extracellular space] <-> L-cysteate(1-) [periplasm]. L-cysteate(1-) diffusion extracellular to periplasm, no gene assigned.
- L-cysteate(1-) [periplasm] + ATP [cytosol] + H2O [cytosol] -> L-cysteate(1-) [cytosol] + ADP [cytosol] + H+ [cytosol] + phosphate [cytosol]. L-cysteate transport via ABC system, periplasmatic, no gene assigned.
- L-leucine [extracellular space] <-> L-leucine [periplasm]. L-leucine diffusion extracellular to periplasm, no gene assigned.
- ATP [cytosol] + H2O [cytosol] + L-leucine [periplasm] -> ADP [cytosol] + H+ [cytosol] + L-leucine [cytosol] + phosphate [cytosol]. L-leucine transport via ABC system, periplasmatic, no gene assigned.
- H+ [periplasm] + L-leucine [periplasm] <-> H+ [cytosol] + L-leucine [cytosol]. L-leucine reversible transport via proton symport, periplasmatic, no gene assigned.
- Losartan-E3174/ losartan-M6 [cytosol] -> Losartan-E3174/ losartan-M6 [periplasm]. beta-glucuronidase reaction product export Losartan-E3174/ losartan-M6, periplasmatic, no gene assigned.
- Losartan-E3174/ losartan-M6 [extracellular space] <-> Losartan-E3174/ losartan-M6 [periplasm]. Losartan-E3174/ losartan-M6 diffusion extracellular to periplasm, no gene assigned.
- Losartan-N1-glucuronide [extracellular space] <-> Losartan-N1-glucuronide [periplasm]. Losartan-N1-glucuronide diffusion extracellular to periplasm, no gene assigned.
- H+ [periplasm] + Losartan-N1-glucuronide [periplasm] -> H+ [cytosol] + Losartan-N1-glucuronide [cytosol]. Glucuronate transport in via proton symport Losartan-N1-glucuronide, periplasmatic, no gene assigned.
- Losartan-M4 (glucuronide derivative) [extracellular space] <-> Losartan-M4 (glucuronide derivative) [periplasm]. Losartan-M4 (glucuronide derivative) diffusion extracellular to periplasm, no gene assigned.
- H+ [periplasm] + Losartan-M4 (glucuronide derivative) [periplasm] -> H+ [cytosol] + Losartan-M4 (glucuronide derivative) [cytosol]. Glucuronate transport in via proton symport Losartan-M4 (glucuronide derivative), periplasmatic, no gene assigned.
- Losartan-N2-glucuronide / Losartan-M7 [extracellular space] <-> Losartan-N2-glucuronide / Losartan-M7 [periplasm]. Losartan-N2-glucuronide / Losartan-M7 diffusion extracellular to periplasm, no gene assigned.
- H+ [periplasm] + Losartan-N2-glucuronide / Losartan-M7 [periplasm] -> H+ [cytosol] + Losartan-N2-glucuronide / Losartan-M7 [cytosol]. Glucuronate transport in via proton symport Losartan-N2-glucuronide / Losartan-M7, periplasmatic, no gene assigned.
- Losartan [cytosol] -> Losartan [periplasm]. beta-glucuronidase reaction product export Losartan, periplasmatic, no gene assigned.
- Losartan [extracellular space] <-> Losartan [periplasm]. Losartan diffusion extracellular to periplasm, no gene assigned.
- Glycodeoxycholic Acid [extracellular space] <-> Glycodeoxycholic Acid [periplasm]. Glycodeoxycholic Acid diffusion extracellular to periplasm, no gene assigned.
- Maltohexaose [extracellular space] <-> Maltohexaose [periplasm]. Maltohexaose diffusion extracellular to periplasm, no gene assigned.
- ATP [cytosol] + H2O [cytosol] + Maltohexaose [periplasm] -> ADP [cytosol] + H+ [cytosol] + Maltohexaose [cytosol] + phosphate [cytosol]. maltohexaose transport via ABC system, periplasmatic, no gene assigned.
- maltotriose [extracellular space] <-> maltotriose [periplasm]. maltotriose diffusion extracellular to periplasm, no gene assigned.
- ATP [cytosol] + H2O [cytosol] + maltotriose [periplasm] -> ADP [cytosol] + H+ [cytosol] + maltotriose [cytosol] + phosphate [cytosol]. Maltotriose transport via ABC system, periplasmatic (EC 3.6.3), no gene assigned.
- Maltose [extracellular space] <-> Maltose [periplasm]. Maltose diffusion extracellular to periplasm, no gene assigned.
- ATP [cytosol] + H2O [cytosol] + Maltose [periplasm] -> ADP [cytosol] + H+ [cytosol] + Maltose [cytosol] + phosphate [cytosol]. maltose transport via ABC system, periplasmatic (EC 3.6.3.19), no gene assigned.
- Maltose [periplasm] + Phosphoenolpyruvate [cytosol] -> Maltose 6-phosphate [cytosol] + Pyruvate [cytosol]. maltose transport via PEP:Pyr PTS, periplasmatic, no gene assigned.
- L-malate [extracellular space] <-> L-malate [periplasm]. (S)-malate(2-) diffusion extracellular to periplasm, no gene assigned.
- 2 H+ [periplasm] + L-malate [periplasm] -> 2 H+ [cytosol] + L-malate [cytosol]. Malate transport via proton symport (2 H), periplasmatic, no gene assigned.
- H+ [periplasm] + L-malate [periplasm] <-> H+ [cytosol] + L-malate [cytosol]. L-malate reversible transport via proton symport, periplasmatic, no gene assigned.
- D-Mannose 6-phosphate [extracellular space] <-> D-Mannose 6-phosphate [periplasm]. D-Mannose 6-phosphate diffusion extracellular to periplasm, no gene assigned.
- D-Mannose 6-phosphate [periplasm] + 2 phosphate [cytosol] -> D-Mannose 6-phosphate [cytosol] + 2 phosphate [periplasm]. Mannose-6-phosphate transport via phosphate antiport, periplasmatic, no gene assigned.
- mannotriose (beta-1,4) [extracellular space] <-> mannotriose (beta-1,4) [periplasm]. mannotriose (beta-1,4) diffusion extracellular to periplasm, no gene assigned.
- ATP [cytosol] + H2O [cytosol] + mannotriose (beta-1,4) [periplasm] -> ADP [cytosol] + H+ [cytosol] + mannotriose (beta-1,4) [cytosol] + phosphate [cytosol]. mannotriose transport via ABC transporter, periplasmatic, no gene assigned.
- D-Mannose [extracellular space] <-> D-Mannose [periplasm]. D-Mannose diffusion extracellular to periplasm, no gene assigned.
- ATP [cytosol] + H2O [cytosol] + D-Mannose [periplasm] -> ADP [cytosol] + H+ [cytosol] + D-Mannose [cytosol] + phosphate [cytosol]. mannose transport via ABC transporter, periplasmatic, no gene assigned.
- D-Mannose [periplasm] + Phosphoenolpyruvate [cytosol] -> D-Mannose 6-phosphate [cytosol] + Pyruvate [cytosol]. D-mannose transport via PEP:Pyr PTS, periplasmatic, no gene assigned.
- Midazolam-Glucuronide [extracellular space] <-> Midazolam-Glucuronide [periplasm]. Midazolam-Glucuronide diffusion extracellular to periplasm, no gene assigned.
- H+ [periplasm] + Midazolam-Glucuronide [periplasm] -> H+ [cytosol] + Midazolam-Glucuronide [cytosol]. Glucuronate transport in via proton symport Midazolam-glucuronide, periplasmatic, no gene assigned.
- Midazolam Glucuronide [extracellular space] <-> Midazolam Glucuronide [periplasm]. Midazolam Glucuronide diffusion extracellular to periplasm, no gene assigned.
- H+ [periplasm] + Midazolam Glucuronide [periplasm] -> H+ [cytosol] + Midazolam Glucuronide [cytosol]. Glucuronate transport in via proton symport Midazolam Glucuronide, periplasmatic, no gene assigned.
- Midazolam [cytosol] -> Midazolam [periplasm]. beta-glucuronidase reaction product export Midazolam, periplasmatic, no gene assigned.
- Midazolam [extracellular space] <-> Midazolam [periplasm]. Midazolam diffusion extracellular to periplasm, no gene assigned.
- Melibiose [extracellular space] <-> Melibiose [periplasm]. Melibiose diffusion extracellular to periplasm, no gene assigned.
- H+ [periplasm] + Melibiose [periplasm] <-> H+ [cytosol] + Melibiose [cytosol]. Melibiose transport in via symport, reversible, periplasmatic, no gene assigned.
- methanol [extracellular space] <-> methanol [periplasm]. methanol diffusion extracellular to periplasm, no gene assigned.
- methanol [periplasm] <-> methanol [cytosol]. Methanol Diffusion, periplasmatic, no gene assigned.
- L-methionyl-L-alanine [extracellular space] <-> L-methionyl-L-alanine [periplasm]. L-methionyl-L-alanine diffusion extracellular to periplasm, no gene assigned.
- ATP [cytosol] + H2O [cytosol] + L-methionyl-L-alanine [periplasm] -> ADP [cytosol] + H+ [cytosol] + L-methionyl-L-alanine [cytosol] + phosphate [cytosol]. L-methionyl-L-alanine transport via ABC system, periplasmatic, no gene assigned.
- L-methionine-R-sulfoxide [extracellular space] <-> L-methionine-R-sulfoxide [periplasm]. L-methionine-R-sulfoxide diffusion extracellular to periplasm, no gene assigned.
- ATP [cytosol] + H2O [cytosol] + L-methionine-R-sulfoxide [periplasm] -> ADP [cytosol] + H+ [cytosol] + L-methionine-R-sulfoxide [cytosol] + phosphate [cytosol]. L-methionine R-oxide transport via ABC system, periplasmatic, no gene assigned.
- L-Methionine Sulfoxide [extracellular space] <-> L-Methionine Sulfoxide [periplasm]. L-Methionine Sulfoxide diffusion extracellular to periplasm, no gene assigned.
- ATP [cytosol] + H2O [cytosol] + L-Methionine Sulfoxide [periplasm] -> ADP [cytosol] + H+ [cytosol] + L-Methionine Sulfoxide [cytosol] + phosphate [cytosol]. L-methionine S-oxide transport via ABC system, periplasmatic, no gene assigned.
- D-Methionine [extracellular space] <-> D-Methionine [periplasm]. D-Methionine diffusion extracellular to periplasm, no gene assigned.
- ATP [cytosol] + H2O [cytosol] + D-Methionine [periplasm] -> ADP [cytosol] + H+ [cytosol] + D-Methionine [cytosol] + phosphate [cytosol]. D-methionine transport via ABC system, periplasmatic, no gene assigned.
- L-methionine [extracellular space] <-> L-methionine [periplasm]. L-methionine diffusion extracellular to periplasm, no gene assigned.
- magnesium [extracellular space] <-> magnesium [periplasm]. magnesium diffusion extracellular to periplasm, no gene assigned.
- ATP [cytosol] + H2O [cytosol] + magnesium [periplasm] -> ADP [cytosol] + H+ [cytosol] + magnesium [cytosol] + phosphate [cytosol]. magnesium transport via ABC system, periplasmatic, no gene assigned.
- magnesium [cytosol] <-> magnesium [periplasm]. magnesium transport in/out via permease (no H+), periplasmatic, no gene assigned.
- Misonidazole Glucuronide [extracellular space] <-> Misonidazole Glucuronide [periplasm]. Misonidazole Glucuronide diffusion extracellular to periplasm, no gene assigned.
- H+ [periplasm] + Misonidazole Glucuronide [periplasm] -> H+ [cytosol] + Misonidazole Glucuronide [cytosol]. Glucuronate transport in via proton symport Misonidazole Glucuronide, periplasmatic, no gene assigned.
- Misonidazole [cytosol] -> Misonidazole [periplasm]. beta-glucuronidase reaction product export Misonidazole, periplasmatic, no gene assigned.
- Misonidazole [extracellular space] <-> Misonidazole [periplasm]. Misonidazole diffusion extracellular to periplasm, no gene assigned.
- Menaquinone 8 [cytosol] <-> Menaquinone 8 [periplasm]. Menaquinone Secretion/ Uptake (Menaquinone 8), periplasmatic, no gene assigned.
- Menaquinone 8 [extracellular space] <-> Menaquinone 8 [periplasm]. Menaquinone 8 diffusion extracellular to periplasm, no gene assigned.
- Mn2+ [extracellular space] <-> Mn2+ [periplasm]. Mn2+ diffusion extracellular to periplasm, no gene assigned.
- H+ [periplasm] + Mn2+ [periplasm] -> H+ [cytosol] + Mn2+ [cytosol]. manganese transport in via proton symport, periplasmatic, no gene assigned.
- D-Mannitol [extracellular space] <-> D-Mannitol [periplasm]. D-Mannitol diffusion extracellular to periplasm, no gene assigned.
- D-Mannitol [periplasm] + Phosphoenolpyruvate [cytosol] -> D-Mannitol 1-phosphate [cytosol] + Pyruvate [cytosol]. mannitol transport via PEP:Pyr PTS, periplasmatic, no gene assigned.